Glyoxylate and dicarboxylate metabolism in Lachnoclostridium nov ERR1022273
Subsystem of AGORA2 Lachnoclostridium nov ERR1022273, a genome-scale metabolic model of Lachnoclostridium nov ERR1022273, version 2.01. It holds 4 reactions and 8 genes.
Reactions are grouped by the subsystem they have in other AGORA2 strains.

1. Glyoxylate Oxidase
   glyoxylate + Water + Nicotinamide adenine dinucleotide -> 2 proton + Nicotinamide adenine dinucleotide - reduced + oxalate(2-)  (cytoplasm)
   Genes: ERR1022273.contigs.RAST.CDS.545

2. lacaldehyde reductase (S-propane-1,2-diol forming), EC 1.1.1.77
   proton + (S)-lactaldehyde + Nicotinamide adenine dinucleotide - reduced <-> (S)-propane-1,2-diol + Nicotinamide adenine dinucleotide  (cytoplasm)
   Genes: ERR1022273.contigs.RAST.CDS.1962

3. Phosphoglycolate Phosphatase, EC 3.1.3.18
   2-phosphonatoglycolate(3-) + Water -> glycolate + hydrogenphosphate  (cytoplasm)
   Genes: ERR1022273.contigs.RAST.CDS.2802 or ERR1022273.contigs.RAST.CDS.355

4. L(+)-tartrate dehydratase, EC 4.2.1.32
   L-tartrate -> Water + Oxaloacetate  (cytoplasm)
   Genes: ERR1022273.contigs.RAST.CDS.2233 or ERR1022273.contigs.RAST.CDS.86 or ERR1022273.contigs.RAST.CDS.87 or ERR1022273.contigs.RAST.CDS.2234

Genes: ERR1022273.contigs.RAST.CDS.545, ERR1022273.contigs.RAST.CDS.1962, ERR1022273.contigs.RAST.CDS.2802, ERR1022273.contigs.RAST.CDS.355, ERR1022273.contigs.RAST.CDS.2233, ERR1022273.contigs.RAST.CDS.86, ERR1022273.contigs.RAST.CDS.87, ERR1022273.contigs.RAST.CDS.2234